38347.3 (emmamglass/PATHGENN): Steroid degradation
Organism: Leptospira interrogans serovar Hardjo-prajitno
3 reactions and 5 genes.
The model file names no subsystems; reactions are grouped by the subsystem or pathway that their identifiers have in BiGG, VMH, KEGG or MetaCyc, so a group may be only a fragment of its pathway.
Gene identifiers with a prefix, such as mhad:B586_07090, appear to be sequence matches in KEGG and can belong to other species.

reaction | equation | compartment | EC | gene rule | PMID
rxn16758_c: Cholesterol:Nad+ 3-Oxidoreductase | Cholesterol + NAD <=> Cholestenone + NADH + H+ | cytosol | 1.1.1.145, 5.3.3.1 | mhad:B586_07090 | -
rxn01064_c: Cholesterol:oxygen oxidoreductase | O2 + Cholesterol => Cholestenone + H2O2 | cytosol | 1.1.3.6 | lis:LIL_13291 or lil:LA_4009 or lil:LA_3999 | -
rxn16660_c: 3-Hydroxy-9,10-Secoandrosta-1,3,5(10)-Triene-9,17-Dione,Fmnh2:Oxygen Oxidoreductase | 3-HSA + O2 + FMNH2 => 3,4-Dihydroxy-9,10-secoandrosta-1,3,5(10)-triene-9,17-dione + H2O + FMN | cytosol | 1.14.14.12 | fre:Franean1_6241 | -

Genes: mhad:B586_07090, lis:LIL_13291, lil:LA_4009, lil:LA_3999, fre:Franean1_6241